EMBL GEMs Serratia fonticola DSM 4576: Citric Acid Cycle
Organism: Serratia fonticola DSM 4576
12 reactions and 20 genes.
The model file names no subsystems; reactions are grouped by the subsystem or pathway that their identifiers have in BiGG, VMH, KEGG or MetaCyc, so a group may be only a fragment of its pathway.

reaction | equation | compartment | EC | gene rule | PMID
Fumarate reductase | Fumarate + Menaquinol 8 → Menaquinone 8 + Succinate | cytosol | - | frdD [WP_021182103_1] and frdC [WP_021182104_1] and WN53_RS10215 [WP_024484774_1] and frdA [WP_024484775_1] | -
Succinyl-CoA synthetase (ADP-forming) | ATP + Coenzyme A + Succinate ⇌ ADP + Phosphate + Succinyl-CoA | cytosol | 6.2.1.5 | sucD [WP_024483143_1] and sucC [WP_024483144_1] | -
Fumarate reductase | 2-Demethylmenaquinol 8 + Fumarate → 2-Demethylmenaquinone 8 + Succinate | cytosol | 1.3.99.1 | frdD [WP_021182103_1] and frdC [WP_021182104_1] and WN53_RS10215 [WP_024484774_1] and frdA [WP_024484775_1] | -
Fumarase | Fumarate + H2O ⇌ L-Malate | cytosol | 4.2.1.2 | fumA [WP_024484031_1] or fumC [WP_046808215_1] | -
Malate dehydrogenase | L-Malate + Nicotinamide adenine dinucleotide ⇌ H+ + Nicotinamide adenine dinucleotide - reduced + Oxaloacetate | cytosol | 1.1.1.37 | mdh [WP_024483360_1] | -
Citrate synthase | Acetyl-CoA + H2O + Oxaloacetate → Citrate + Coenzyme A + H+ | cytosol | 2.3.3.3 | WN53_RS15750 [WP_021805275_1] | -
Aconitase | Citrate ⇌ Isocitrate | cytosol | 4.2.1.3 | acnB [WP_024484325_1] or acnA [WP_046808289_1] | -
Aconitase (half-reaction B, Isocitrate hydro-lyase) | Cis-Aconitate + H2O ⇌ Isocitrate | cytosol | 4.2.1.3 | acnB [WP_024484325_1] or acnA [WP_046808289_1] | -
Isocitrate dehydrogenase (NADP) | Isocitrate + Nicotinamide adenine dinucleotide phosphate ⇌ 2-Oxoglutarate + CO2 + Nicotinamide adenine dinucleotide phosphate - reduced | cytosol | 1.1.1.42 | icd [WP_021804667_1] | -
2-Oxogluterate dehydrogenase | 2-Oxoglutarate + Coenzyme A + Nicotinamide adenine dinucleotide → CO2 + Nicotinamide adenine dinucleotide - reduced + Succinyl-CoA | cytosol | 2.3.1.61 | odhB [WP_024483145_1] and sucA [WP_024483146_1] and WP_099049895.1 | -
Aconitase (half-reaction A, Citrate hydro-lyase) | Citrate ⇌ Cis-Aconitate + H2O | cytosol | 4.2.1.3 | acnB [WP_024484325_1] or acnA [WP_046808289_1] | -
Citrate lyase | Citrate → Acetate + Oxaloacetate | cytosol | 4.1.3.6 | (citD [WP_021180301_1] and citF [WP_021180303_1] and citE [WP_046808519_1]) or (citD [WP_021180301_1] and citF [WP_021180303_1] and citX [WP_046808355_1] and citE [WP_046808519_1]) | -